# Microbial metabolism in diverse environments - Luteibacter aegosomaticola (part 2 of 2)
KEGG pathway laes01120
Organism: Luteibacter aegosomaticola (Prokaryotes > Bacteria > other Gammaproteobacteria > Luteibacter)
The steps and any description are KEGG's general ones. This genome's genes are matched to them by orthology.

[Further reactions]
- D-Ribose 5-phosphate <=> 5-Phospho-alpha-D-ribose 1-diphosphate. ATP + D-Ribose 5-phosphate <=> AMP + 5-Phospho-alpha-D-ribose 1-diphosphate (R01049, EC 2.7.6.1). Catalysed by ribose-phosphate pyrophosphokinase: L2Y96_05490.
- L-Serine <=> O-Acetyl-L-serine. L-Serine + Acetyl-CoA <=> O-Acetyl-L-serine + CoA (R00586, EC 2.3.1.30). Catalysed by serine O-acetyltransferase: L2Y96_11710.
- Hydrogen sulfide + O-Acetyl-L-serine <=> Acetate + L-Cysteine. O-Acetyl-L-serine + Hydrogen sulfide <=> L-Cysteine + Acetate (R00897, EC 2.5.1.47). Catalysed by cysteine synthase: L2Y96_17200, cysK (L2Y96_20090).
- L-Serine <=> 5,10-Methylenetetrahydromethanopterin. L-Serine + 5,6,7,8-Tetrahydromethanopterin <=> 5,10-Methylenetetrahydromethanopterin + Glycine + H2O (R09099, EC 2.1.2.1). Catalysed by glycine hydroxymethyltransferase: L2Y96_17645.
- 2-Phospho-D-glycerate <=> 3-Phospho-D-glycerate (R01518, EC 5.4.2.11). Catalysed by 2,3-bisphosphoglycerate-dependent phosphoglycerate mutase: gpmA (L2Y96_01515); 2,3-bisphosphoglycerate-dependent phosphoglycerate mutase: L2Y96_22100.
- alpha-D-Glucose 6-phosphate <=> beta-D-Fructose 6-phosphate (R02740, EC 5.3.1.9). Catalysed by glucose-6-phosphate isomerase: pgi.
- Homogentisate <=> 4-Maleylacetoacetate. Homogentisate + Oxygen <=> 4-Maleylacetoacetate (R02519, EC 1.13.11.5). Catalysed by homogentisate 1,2-dioxygenase: hmgA (L2Y96_04655).
- 4-Maleylacetoacetate <=> 4-Fumarylacetoacetate (R03181, EC 5.2.1.2). Catalysed by maleylacetoacetate isomerase: maiA (L2Y96_04740).
- 3-Fumarylpyruvate <=> Fumarate + Pyruvate. 3-Fumarylpyruvate + H2O <=> Fumarate + Pyruvate (R01085, EC 3.7.1.20). Catalysed by fumarylpyruvate hydrolase: L2Y96_03280.
- Formate <=> CO2. Formate + NAD+ <=> H+ + CO2 + NADH (R00519, EC 1.17.1.9). Catalysed by formate dehydrogenase major subunit: fdnG (L2Y96_11510); formate dehydrogenase iron-sulfur subunit: fdxH (L2Y96_11515); formate dehydrogenase subunit gamma: L2Y96_11520.
- Formaldehyde <=> Formate. Formaldehyde + NAD+ + H2O <=> Formate + NADH + H+ (R00604, EC 1.2.1.46). Catalysed by glutathione-independent formaldehyde dehydrogenase: L2Y96_12505.
- S-(Hydroxymethyl)glutathione <=> S-Formylglutathione. S-(Hydroxymethyl)glutathione + NAD+ <=> S-Formylglutathione + NADH + H+ (R06983, EC 1.1.1.284). Catalysed by S-(hydroxymethyl)glutathione dehydrogenase / alcohol dehydrogenase: L2Y96_09140.
- S-Formylglutathione <=> Formate. S-Formylglutathione + H2O <=> Formate + Glutathione (R00527, EC 3.1.2.12). Catalysed by S-formylglutathione hydrolase: fghA (L2Y96_15550).
- D-Gluconic acid <=> 6-Phospho-D-gluconate. ATP + D-Gluconic acid <=> ADP + 6-Phospho-D-gluconate (R01737, EC 2.7.1.12). Catalysed by gluconokinase: L2Y96_20965.
- D-Gluconic acid <=> 2-Keto-D-gluconic acid. D-Gluconic acid + NADP+ <=> 2-Keto-D-gluconic acid + NADPH + H+ (R01739, EC 1.1.1.215). Catalysed by glyoxylate/hydroxypyruvate/2-ketogluconate reductase: L2Y96_08655.
- D-Gluconic acid <=> 2-Keto-D-gluconic acid. D-Gluconic acid + FAD <=> 2-Keto-D-gluconic acid + FADH2 (R01741, EC 1.1.99.3). Catalysed by gluconate 2-dehydrogenase alpha chain: L2Y96_10725; gluconate 2-dehydrogenase gamma chain: L2Y96_10730.
- L-Aspartate 4-semialdehyde <=> (2S,4S)-4-Hydroxy-2,3,4,5-tetrahydrodipicolinate. L-Aspartate 4-semialdehyde + Pyruvate <=> (2S,4S)-4-Hydroxy-2,3,4,5-tetrahydrodipicolinate + H2O (R10147, EC 4.3.3.7). Catalysed by 4-hydroxy-tetrahydrodipicolinate synthase: dapA (L2Y96_14815).
- 3-Hydroxypimeloyl-CoA <=> 3-Oxopimeloyl-CoA. 3-Hydroxypimeloyl-CoA + NAD+ <=> 3-Oxopimeloyl-CoA + NADH + H+ (R05305, EC 1.1.1.35). Catalysed by 3-hydroxyacyl-CoA dehydrogenase / enoyl-CoA hydratase / 3-hydroxybutyryl-CoA epimerase: L2Y96_09255; 3-hydroxyacyl-CoA dehydrogenase: L2Y96_11080.
- 3-Oxopimeloyl-CoA <=> Glutaryl-CoA. 3-Oxopimeloyl-CoA + CoA <=> Glutaryl-CoA + Acetyl-CoA (R05586, EC 2.3.1.16). Catalysed by acetyl-CoA acyltransferase: L2Y96_11085.
- Ammonia <=> L-Glutamine. ATP + L-Glutamate + Ammonia <=> ADP + Orthophosphate + L-Glutamine (R00253, EC 6.3.1.2). Catalysed by glutamine synthetase: glnA (L2Y96_00645).
- Acrylic acid <=> Propenoyl-CoA. Acetyl-CoA + Acrylic acid <=> Acetate + Propenoyl-CoA (R05509, EC 2.8.3.12). Catalysed by glutaconate CoA-transferase, subunit A: L2Y96_21290; glutaconate CoA-transferase, subunit B: L2Y96_21295.
- Acrylic acid <=> Acrylamide. Acrylic acid + Ammonia <=> Acrylamide + H2O (R05551, EC 3.5.1.4). Catalysed by amidase: L2Y96_08895.
- 3'-Phosphoadenylyl sulfate <=> Adenylyl sulfate. 3'-Phosphoadenylyl sulfate + H2O <=> Adenylyl sulfate + Orthophosphate (R00508, EC 3.1.3.7). Catalysed by 3'(2'), 5'-bisphosphate nucleotidase: cysQ (L2Y96_17550).
- O-Succinyl-L-homoserine + Hydrogen sulfide <=> L-Homocysteine + Succinate (R01288, EC 2.5.1.48). Catalysed by cystathionine gamma-synthase: metB (L2Y96_17190).
- Thiosulfate <=> Sulfite. Thiosulfate + Cyanide ion <=> Sulfite + Thiocyanate (R01931, EC 2.8.1.1). Catalysed by thiosulfate/3-mercaptopyruvate sulfurtransferase: L2Y96_05825.
- Parapyruvate <=> Pyruvate. Parapyruvate <=> 2 Pyruvate (R00008, EC 4.1.3.17). Catalysed by 4-hydroxy-4-methyl-2-oxoglutarate aldolase: L2Y96_03885.
- D-Glucose 1-phosphate <=> UDP-glucose. UTP + D-Glucose 1-phosphate <=> Diphosphate + UDP-glucose (R00289, EC 2.7.7.9). Catalysed by UTP--glucose-1-phosphate uridylyltransferase: L2Y96_08890.
- UDP-glucose <=> UDP-glucuronate. UDP-glucose + H2O + 2 NAD+ <=> UDP-glucuronate + 2 NADH + 2 H+ (R00286, EC 1.1.1.22). Catalysed by UDPglucose 6-dehydrogenase: L2Y96_04680, L2Y96_11745.
- 4-Carboxy-4-hydroxy-2-oxoadipate <=> Pyruvate + Oxaloacetate. 4-Carboxy-4-hydroxy-2-oxoadipate <=> Oxaloacetate + Pyruvate (R00350, EC 4.1.3.17). Catalysed by 4-hydroxy-4-methyl-2-oxoglutarate aldolase: L2Y96_03885.
- Ethanol <=> Acetaldehyde. Ethanol + NADP+ <=> Acetaldehyde + NADPH + H+ (R00746, EC 1.1.1.2). Catalysed by alcohol dehydrogenase (NADP+): L2Y96_22835.
- Ethanol <=> Acetaldehyde. Ethanol + NAD+ <=> Acetaldehyde + NADH + H+ (R00754, EC 1.1.1.1). Catalysed by S-(hydroxymethyl)glutathione dehydrogenase / alcohol dehydrogenase: L2Y96_09140.
- D-Fructose 1-phosphate <=> Glycerone phosphate. D-Fructose 1-phosphate <=> Glycerone phosphate + D-Glyceraldehyde (R02568, EC 4.1.2.13). Catalysed by fructose-bisphosphate aldolase, class I: L2Y96_04690; fructose-bisphosphate aldolase, class I: L2Y96_08110.
- alpha-D-Glucose <=> beta-D-Glucose (R01602, EC 5.1.3.3). Catalysed by aldose 1-epimerase: L2Y96_03775, L2Y96_07750, L2Y96_17690, L2Y96_21465.
- beta-D-Glucose <=> beta-D-Glucose 6-phosphate. ATP + beta-D-Glucose <=> ADP + beta-D-Glucose 6-phosphate (R01600, EC 2.7.1.2). Catalysed by glucokinase: glk (L2Y96_02090), L2Y96_03030, glk (L2Y96_07170), glk (L2Y96_22270).
- alpha-D-Glucose <=> alpha-D-Glucose 6-phosphate. ATP + alpha-D-Glucose <=> ADP + alpha-D-Glucose 6-phosphate (R01786, EC 2.7.1.2). Catalysed by glucokinase: glk, L2Y96_03030.
- D-Glucose 1-phosphate <=> alpha-D-Glucose 6-phosphate (R00959, EC 5.4.2.2). Catalysed by phosphoglucomutase: pgm (L2Y96_10845); phosphomannomutase / phosphoglucomutase: L2Y96_04840, L2Y96_21615.
- Butanoyl-CoA <=> Crotonoyl-CoA. Butanoyl-CoA + NAD+ <=> Crotonoyl-CoA + NADH + H+ (R01171, EC 1.3.1.44). Catalysed by enoyl-[acyl-carrier protein] reductase / trans-2-enoyl-CoA reductase (NAD+): L2Y96_14555.
- myo-Inositol <=> 2,4,6/3,5-Pentahydroxycyclohexanone. myo-Inositol + NAD+ <=> 2,4,6/3,5-Pentahydroxycyclohexanone + NADH + H+ (R01183, EC 1.1.1.18). Catalysed by myo-inositol 2-dehydrogenase / D-chiro-inositol 1-dehydrogenase: iolG (L2Y96_04310), L2Y96_04315.
- 2,4,6/3,5-Pentahydroxycyclohexanone <=> 3D-3,5/4-Trihydroxycyclohexane-1,2-dione. 2,4,6/3,5-Pentahydroxycyclohexanone <=> 3D-3,5/4-Trihydroxycyclohexane-1,2-dione + H2O (R02782, EC 4.2.1.44). Catalysed by inosose dehydratase: iolE (L2Y96_04275).
- 3D-3,5/4-Trihydroxycyclohexane-1,2-dione <=> 5-Deoxy-D-glucuronate. 3D-3,5/4-Trihydroxycyclohexane-1,2-dione + H2O <=> 5-Deoxy-D-glucuronate (R08603, EC 3.7.1.22). Catalysed by 3D-(3,5/4)-trihydroxycyclohexane-1,2-dione acylhydrolase (decyclizing): iolD (L2Y96_04280).
- 5-Deoxy-D-glucuronate <=> 2-Deoxy-5-keto-D-gluconic acid (R08503, EC 5.3.1.30). Catalysed by 5-deoxy-glucuronate isomerase: iolB (L2Y96_04270).
- 2-Deoxy-5-keto-D-gluconic acid <=> 2-Deoxy-5-keto-D-gluconic acid 6-phosphate. 2-Deoxy-5-keto-D-gluconic acid + ATP <=> 2-Deoxy-5-keto-D-gluconic acid 6-phosphate + ADP (R05661, EC 2.7.1.92). Catalysed by 5-dehydro-2-deoxygluconokinase: iolC (L2Y96_04285).
- Benzoyl phosphate <=> Benzoate. Benzoyl phosphate + H2O <=> Benzoate + Orthophosphate (R01421, EC 3.6.1.7). Catalysed by acylphosphatase: L2Y96_06400.
- Pyridoxine <=> Pyridoxal. Pyridoxine + NADP+ <=> Pyridoxal + NADPH + H+ (R01708, EC 1.1.1.65). Catalysed by pyridoxine 4-dehydrogenase: L2Y96_10115, L2Y96_18505.
- Pyridoxamine <=> Pyridoxal. Pyridoxamine + H2O + Oxygen <=> Pyridoxal + Ammonia + Hydrogen peroxide (R01710, EC 1.4.3.5). Catalysed by pyridoxamine 5'-phosphate oxidase: pdxH (L2Y96_06490).
- Pyridoxine <=> Pyridoxal. Pyridoxine + Oxygen <=> Pyridoxal + Hydrogen peroxide (R01711, EC 1.4.3.5). Catalysed by pyridoxamine 5'-phosphate oxidase: pdxH.
- L-Homoserine <=> O-Phospho-L-homoserine. ATP + L-Homoserine <=> ADP + O-Phospho-L-homoserine (R01771, EC 2.7.1.39). Catalysed by homoserine kinase: L2Y96_21255.
- O-Phospho-L-homoserine <=> L-Threonine. O-Phospho-L-homoserine + H2O <=> L-Threonine + Orthophosphate (R01466, EC 4.2.3.1). Catalysed by threonine synthase: thrC (L2Y96_21260).
- L-Threonine <=> Glycine. L-Threonine <=> Glycine + Acetaldehyde (R00751, EC 4.1.2.48). Catalysed by threonine aldolase: L2Y96_07775, ltaE (L2Y96_20960).
- L-Homoserine <=> L-Aspartate 4-semialdehyde. L-Homoserine + NAD+ <=> L-Aspartate 4-semialdehyde + NADH + H+ (R01773, EC 1.1.1.3). Catalysed by homoserine dehydrogenase: L2Y96_17185.
- L-Homoserine <=> L-Aspartate 4-semialdehyde. L-Homoserine + NADP+ <=> L-Aspartate 4-semialdehyde + NADPH + H+ (R01775, EC 1.1.1.3). Catalysed by homoserine dehydrogenase: L2Y96_17185.
- L-Homoserine <=> O-Succinyl-L-homoserine. Succinyl-CoA + L-Homoserine <=> CoA + O-Succinyl-L-homoserine (R01777, EC 2.3.1.46). Catalysed by homoserine O-acetyltransferase/O-succinyltransferase: L2Y96_09620, L2Y96_17195.
- 2,4-Diketo-3-deoxy-L-fuconate <=> (S)-Lactate. 2,4-Diketo-3-deoxy-L-fuconate + H2O <=> (S)-Lactate + Pyruvate (R10691, EC 3.7.1.26). Catalysed by 2,4-didehydro-3-deoxy-L-rhamnonate hydrolase: L2Y96_07110.
- N-Succinyl-LL-2,6-diaminoheptanedioate <=> LL-2,6-Diaminoheptanedioate. N-Succinyl-LL-2,6-diaminoheptanedioate + H2O <=> Succinate + LL-2,6-Diaminoheptanedioate (R02734, EC 3.5.1.18). Catalysed by succinyl-diaminopimelate desuccinylase: dapE (L2Y96_16890).
- LL-2,6-Diaminoheptanedioate <=> meso-2,6-Diaminoheptanedioate (R02735, EC 5.1.1.7). Catalysed by diaminopimelate epimerase: dapF (L2Y96_22730).
- meso-2,6-Diaminoheptanedioate <=> L-Lysine. meso-2,6-Diaminoheptanedioate <=> L-Lysine + CO2 (R00451, EC 4.1.1.20). Catalysed by bifunctional diaminopimelate decarboxylase / aspartate kinase: L2Y96_17500.
- 2-Carboxy-2,5-dihydro-5-oxofuran-2-acetate <=> 2-Oxo-2,3-dihydrofuran-5-acetate. 2-Carboxy-2,5-dihydro-5-oxofuran-2-acetate <=> 2-Oxo-2,3-dihydrofuran-5-acetate + CO2 (R03470, EC 4.1.1.44). Catalysed by 4-carboxymuconolactone decarboxylase: L2Y96_02655.
- 3-Hydroxy-3-(4-methylpent-3-en-1-yl)glutaryl-CoA <=> 7-Methyl-3-oxo-6-octenoyl-CoA. 3-Hydroxy-3-(4-methylpent-3-en-1-yl)glutaryl-CoA <=> 7-Methyl-3-oxo-6-octenoyl-CoA + Acetate (R08090, EC 4.1.3.4). Catalysed by hydroxymethylglutaryl-CoA lyase: L2Y96_15165.
- 7-Methyl-3-oxo-6-octenoyl-CoA <=> 5-Methylhex-4-enoyl-CoA + Acetyl-CoA. 7-Methyl-3-oxo-6-octenoyl-CoA + CoA <=> 5-Methylhex-4-enoyl-CoA + Acetyl-CoA (R08091, EC 2.3.1.16). Catalysed by acetyl-CoA acyltransferase: L2Y96_11085.
- (2E)-5-Methylhexa-2,4-dienoyl-CoA <=> 3-Hydroxy-5-methylhex-4-enoyl-CoA. (2E)-5-Methylhexa-2,4-dienoyl-CoA + H2O <=> 3-Hydroxy-5-methylhex-4-enoyl-CoA (R08093, EC 4.2.1.17). Catalysed by 3-hydroxyacyl-CoA dehydrogenase / enoyl-CoA hydratase / 3-hydroxybutyryl-CoA epimerase: L2Y96_09255.
- 3-Hydroxy-5-methylhex-4-enoyl-CoA <=> 5-Methyl-3-oxo-4-hexenoyl-CoA. 3-Hydroxy-5-methylhex-4-enoyl-CoA + NAD+ <=> 5-Methyl-3-oxo-4-hexenoyl-CoA + NADH + H+ (R08094, EC 1.1.1.35). Catalysed by 3-hydroxyacyl-CoA dehydrogenase / enoyl-CoA hydratase / 3-hydroxybutyryl-CoA epimerase: L2Y96_09255.
- 5-Methyl-3-oxo-4-hexenoyl-CoA <=> 3-Methylcrotonyl-CoA. 5-Methyl-3-oxo-4-hexenoyl-CoA + CoA <=> 3-Methylcrotonyl-CoA + Acetyl-CoA (R08095, EC 2.3.1.16). Catalysed by acetyl-CoA acyltransferase: L2Y96_11085.
- O-Phospho-L-serine <=> 3-Phosphonooxypyruvate. O-Phospho-L-serine + 2-Oxoglutarate <=> 3-Phosphonooxypyruvate + L-Glutamate (R04173, EC 2.6.1.52). Catalysed by phosphoserine aminotransferase: serC (L2Y96_07650).
- 2,3,4,5-Tetrahydrodipicolinate <=> (2S,4S)-4-Hydroxy-2,3,4,5-tetrahydrodipicolinate. 2,3,4,5-Tetrahydrodipicolinate + NAD+ + H2O <=> (2S,4S)-4-Hydroxy-2,3,4,5-tetrahydrodipicolinate + NADH + H+ (R04198, EC 1.17.1.8). Catalysed by 4-hydroxy-tetrahydrodipicolinate reductase: dapB (L2Y96_13665).
- 2,3,4,5-Tetrahydrodipicolinate <=> (2S,4S)-4-Hydroxy-2,3,4,5-tetrahydrodipicolinate. 2,3,4,5-Tetrahydrodipicolinate + NADP+ + H2O <=> (2S,4S)-4-Hydroxy-2,3,4,5-tetrahydrodipicolinate + NADPH + H+ (R04199, EC 1.17.1.8). Catalysed by 4-hydroxy-tetrahydrodipicolinate reductase: dapB.
- Protoanemonin <=> cis-Acetylacrylate. Protoanemonin + H2O <=> cis-Acetylacrylate (R05510, EC 3.1.1.45). Catalysed by carboxymethylenebutenolidase: L2Y96_08520, L2Y96_19090.
- 2,3,4,5-Tetrahydrodipicolinate <=> N-Succinyl-2-L-amino-6-oxoheptanedioate. Succinyl-CoA + 2,3,4,5-Tetrahydrodipicolinate + H2O <=> CoA + N-Succinyl-2-L-amino-6-oxoheptanedioate (R04365, EC 2.3.1.117). Catalysed by 2,3,4,5-tetrahydropyridine-2,6-dicarboxylate N-succinyltransferase: dapD (L2Y96_16900).
- N-Succinyl-LL-2,6-diaminoheptanedioate <=> N-Succinyl-2-L-amino-6-oxoheptanedioate. N-Succinyl-LL-2,6-diaminoheptanedioate + 2-Oxoglutarate <=> N-Succinyl-2-L-amino-6-oxoheptanedioate + L-Glutamate (R04475, EC 2.6.1.17). Catalysed by acetylornithine/N-succinyldiaminopimelate aminotransferase: L2Y96_19630.
- (1E,3E)-4-Hydroxybuta-1,3-diene-1,2,4-tricarboxylate <=> (1E)-4-Oxobut-1-ene-1,2,4-tricarboxylate. (1E)-4-Oxobut-1-ene-1,2,4-tricarboxylate <=> (1E,3E)-4-Hydroxybuta-1,3-diene-1,2,4-tricarboxylate (R07839, EC 5.3.2.8). Catalysed by 4-oxalomesaconate tautomerase: L2Y96_03875.
- cis-4-Carboxymethylenebut-2-en-4-olide <=> 2-Maleylacetate. cis-4-Carboxymethylenebut-2-en-4-olide + H2O <=> 2-Maleylacetate (R03893, EC 3.1.1.45). Catalysed by carboxymethylenebutenolidase: L2Y96_08520, L2Y96_19090.
- Chloroacetaldehyde <=> Chloroacetic acid. Chloroacetaldehyde + NAD+ + H2O <=> Chloroacetic acid + NADH + H+ (R05286, EC 1.2.1.3). Catalysed by aldehyde dehydrogenase (NAD+): L2Y96_15630.
- Chloroacetic acid <=> Glycolate. Chloroacetic acid + H2O <=> Glycolate + Hydrochloric acid (R05287, EC 3.8.1.2). Catalysed by 2-haloacid dehalogenase: L2Y96_09195.
- trans-3-Chloro-2-propene-1-ol <=> trans-3-Chloroallyl aldehyde. trans-3-Chloro-2-propene-1-ol + NAD+ <=> trans-3-Chloroallyl aldehyde + NADH + H+ (R05233, EC 1.1.1.1). Catalysed by S-(hydroxymethyl)glutathione dehydrogenase / alcohol dehydrogenase: L2Y96_09140.
- trans-3-Chloroallyl aldehyde <=> trans-3-Chloroacrylic acid. trans-3-Chloroallyl aldehyde + H2O <=> trans-3-Chloroacrylic acid + 2 H+ (R05237, EC 1.2.1.3). Catalysed by aldehyde dehydrogenase (NAD+): L2Y96_15630.
- cis-3-Chloro-2-propene-1-ol <=> cis-3-Chloroallyl aldehyde. cis-3-Chloro-2-propene-1-ol + NAD+ <=> cis-3-Chloroallyl aldehyde + NADH + H+ (R05234, EC 1.1.1.1). Catalysed by S-(hydroxymethyl)glutathione dehydrogenase / alcohol dehydrogenase: L2Y96_09140.
- cis-3-Chloroallyl aldehyde <=> cis-3-Chloroacrylic acid. cis-3-Chloroallyl aldehyde + H2O <=> cis-3-Chloroacrylic acid + 2 H+ (R05238, EC 1.2.1.3). Catalysed by aldehyde dehydrogenase (NAD+): L2Y96_15630.
- Benzoylacetyl-CoA <=> Benzoyl-CoA. Benzoylacetyl-CoA + CoA <=> Benzoyl-CoA + Acetyl-CoA (R05506, EC 2.3.1.16). Catalysed by acetyl-CoA acyltransferase: L2Y96_11085.
- Phenylpropanoate <=> cis-3-(Carboxy-ethyl)-3,5-cyclo-hexadiene-1,2-diol. Phenylpropanoate + Oxygen + NADH + H+ <=> cis-3-(Carboxy-ethyl)-3,5-cyclo-hexadiene-1,2-diol + NAD+ (R06782, EC 1.14.12.19). Catalysed by 3-phenylpropionate/trans-cinnamate dioxygenase ferredoxin component: L2Y96_17310.
- cis-2-Chloro-4-carboxymethylenebut-2-en-1,4-olide <=> 2-Chloromaleylacetate. cis-2-Chloro-4-carboxymethylenebut-2-en-1,4-olide + H2O <=> 2-Chloromaleylacetate (R05511, EC 3.1.1.45). Catalysed by carboxymethylenebutenolidase: L2Y96_08520, L2Y96_19090.
- trans-4-Carboxymethylenebut-2-en-4-olide <=> 2-Maleylacetate. trans-4-Carboxymethylenebut-2-en-4-olide + H2O <=> 2-Maleylacetate (R06838, EC 3.1.1.45). Catalysed by carboxymethylenebutenolidase: L2Y96_08520, L2Y96_19090.
- 2,5-Dichloro-carboxymethylenebut-2-en-4-olide <=> 2,5-Dichloro-4-oxohex-2-enedioate. 2,5-Dichloro-carboxymethylenebut-2-en-4-olide + H2O <=> 2,5-Dichloro-4-oxohex-2-enedioate (R06835, EC 3.1.1.45). Catalysed by carboxymethylenebutenolidase: L2Y96_08520, L2Y96_19090.
- 1-Hydroxymethylnaphthalene <=> 1-Naphthaldehyde. 1-Hydroxymethylnaphthalene + NAD+ <=> 1-Naphthaldehyde + NADH + H+ (R06917, EC 1.1.1.1). Catalysed by S-(hydroxymethyl)glutathione dehydrogenase / alcohol dehydrogenase: L2Y96_09140.
- (2-Naphthyl)methanol <=> 2-Naphthaldehyde. (2-Naphthyl)methanol + NAD+ <=> 2-Naphthaldehyde + NADH + H+ (R06927, EC 1.1.1.1). Catalysed by S-(hydroxymethyl)glutathione dehydrogenase / alcohol dehydrogenase: L2Y96_09140.
- 2-Phenylacetamide <=> Phenylacetic acid. 2-Phenylacetamide + H2O <=> Phenylacetic acid + Ammonia (R02540, EC 3.5.1.4). Catalysed by amidase: L2Y96_08895.
- Thiobenzamide <=> Thiobenzamide S-oxide. Thiobenzamide + Oxygen + NADPH + H+ <=> Thiobenzamide S-oxide + NADP+ + H2O (R07836, EC 1.14.13.-). Catalysed by monooxygenase: L2Y96_15425.
- Thiobenzamide S-oxide <=> Thiobenzamide S,S-dioxide. Thiobenzamide S-oxide + NADPH + H+ + Oxygen <=> Thiobenzamide S,S-dioxide + NADP+ + H2O (R07837, EC 1.14.13.-). Catalysed by monooxygenase: L2Y96_15425.
- Benzamide <=> Benzoate. Benzamide + H2O <=> Benzoate + Ammonia (R05590, EC 3.5.1.4). Catalysed by amidase: L2Y96_08895.
- Trinitrotoluene <=> 4-Hydroxylamino-2,6-dinitrotoluene. Trinitrotoluene + 2 NADPH + 2 H+ <=> 4-Hydroxylamino-2,6-dinitrotoluene + 2 NADP+ + H2O (R08014, EC 1.-.-.-). Catalysed by N-ethylmaleimide reductase: L2Y96_11490, L2Y96_11495.
- Trinitrotoluene <=> 4-Hydroxylamino-2,6-dinitrotoluene. Trinitrotoluene + 2 NADH + 2 H+ <=> 4-Hydroxylamino-2,6-dinitrotoluene + 2 NAD+ + H2O (R08017, EC 1.-.-.-). Catalysed by N-ethylmaleimide reductase: L2Y96_11490, L2Y96_11495.
- Trinitrotoluene <=> 2-Hydroxylamino-4,6-dinitrotoluene. Trinitrotoluene + 2 NADH + 2 H+ <=> 2-Hydroxylamino-4,6-dinitrotoluene + 2 NAD+ + H2O (R08042, EC 1.-.-.-). Catalysed by N-ethylmaleimide reductase: L2Y96_11490, L2Y96_11495.
- Links (R)-(+)-Citronellal and Citronellate. (R)-(+)-Citronellal + NAD+ + H2O <=> Citronellate + NADH + H+ (R08087, EC 1.2.1.-). Catalysed by citronellol/citronellal dehydrogenase: L2Y96_19640.
- Links (S)-(-)-Citronellal and Citronellate. (S)-(-)-Citronellal + NAD+ + H2O <=> Citronellate + NADH + H+ (R08096, EC 1.2.1.-). Catalysed by citronellol/citronellal dehydrogenase: L2Y96_19640.
- 5-Fluoromuconolactone <=> 2-Maleylacetate. 5-Fluoromuconolactone + H2O <=> 2-Maleylacetate + Hydrofluoric acid (R08120, EC 3.1.1.45). Catalysed by carboxymethylenebutenolidase: L2Y96_08520, L2Y96_19090.
- 4-Fluoromuconolactone <=> 2-Maleylacetate. 4-Fluoromuconolactone + H2O <=> 2-Maleylacetate + Hydrofluoric acid (R08121, EC 3.1.1.45). Catalysed by carboxymethylenebutenolidase: L2Y96_08520, L2Y96_19090.
- L-Fucose <=> L-Fucono-1,5-lactone. L-Fucose + NAD+ <=> L-Fucono-1,5-lactone + NADH + H+ (R08926, EC 1.1.1.122). Catalysed by D-threo-aldose 1-dehydrogenase: L2Y96_07125.
- L-Fucono-1,5-lactone <=> L-Fuconate. L-Fucono-1,5-lactone + H2O <=> L-Fuconate (R10689, EC 3.1.1.120). Catalysed by L-fucono-1,5-lactonase: L2Y96_07120.
- L-Fuconate <=> 2-Dehydro-3-deoxy-L-fuconate. L-Fuconate <=> 2-Dehydro-3-deoxy-L-fuconate + H2O (R03688, EC 4.2.1.68). Catalysed by L-fuconate dehydratase: L2Y96_07105.
- 2-Dehydro-3-deoxy-L-fuconate <=> 2,4-Diketo-3-deoxy-L-fuconate. 2-Dehydro-3-deoxy-L-fuconate + NAD+ <=> 2,4-Diketo-3-deoxy-L-fuconate + NADH + H+ (R10690, EC 1.1.1.434). Catalysed by 2-dehydro-3-deoxy-L-fuconate 4-dehydrogenase: L2Y96_07115.
- 2,3,5-Trichlorodienelactone <=> 2,3,5-Trichloromaleylacetate. 2,3,5-Trichlorodienelactone + H2O <=> 2,3,5-Trichloromaleylacetate (R09136, EC 3.1.1.45). Catalysed by carboxymethylenebutenolidase: L2Y96_08520, L2Y96_19090.
- 3-Chloro-2-methyldienelactone <=> 3-Chloro-2-methylmaleylacetate. 3-Chloro-2-methyldienelactone + H2O <=> 3-Chloro-2-methylmaleylacetate (R09220, EC 3.1.1.45). Catalysed by carboxymethylenebutenolidase: L2Y96_08520, L2Y96_19090.
- 2-Chloro-5-methyl-cis-dienelactone <=> 2-Chloro-5-methylmaleylacetate. 2-Chloro-5-methyl-cis-dienelactone + H2O <=> 2-Chloro-5-methylmaleylacetate (R09222, EC 3.1.1.45). Catalysed by carboxymethylenebutenolidase: L2Y96_08520, L2Y96_19090.
- Ethanol <=> Acetaldehyde. Ethanol + Ubiquinone <=> Acetaldehyde + Ubiquinol (R09479, EC 1.1.5.5). Catalysed by alcohol dehydrogenase (quinone), cytochrome c subunit: L2Y96_10720.
- 1D-chiro-Inositol <=> 1-Keto-D-chiro-inositol. 1D-chiro-Inositol + NAD+ <=> 1-Keto-D-chiro-inositol + NADH + H+ (R09951, EC 1.1.1.369). Catalysed by myo-inositol 2-dehydrogenase / D-chiro-inositol 1-dehydrogenase: iolG, L2Y96_04315.
- Links beta-Citronellol and (R)-(+)-Citronellal. beta-Citronellol + NAD+ <=> (R)-(+)-Citronellal + NADH + H+ (R10125, EC 1.1.1.-). Catalysed by citronellol/citronellal dehydrogenase: L2Y96_19640.
- Links (-)-Citronellol and (S)-(-)-Citronellal. (-)-Citronellol + NAD+ <=> (S)-(-)-Citronellal + NADH + H+ (R10126, EC 1.1.1.-). Catalysed by citronellol/citronellal dehydrogenase: L2Y96_19640.
- Methanesulfonic acid <=> Sulfite. Methanesulfonic acid + Reduced FMN + Oxygen <=> FMN + Sulfite + H2O + Formaldehyde (R10206, EC 1.14.14.34, 1.14.14.5). Catalysed by FMN reductase: msuE (L2Y96_01845).
- 3,24-Dioxocholest-4-en-26-oyl-CoA <=> 3-Oxochol-4-en-24-oyl-CoA. 3,24-Dioxocholest-4-en-26-oyl-CoA + CoA <=> 3-Oxochol-4-en-24-oyl-CoA + Propanoyl-CoA (R13467, EC 2.3.1.16). Catalysed by acetyl-CoA acyltransferase: L2Y96_11085.
- 3,22-Dioxochol-4-en-24-oyl-CoA <=> 3-Oxopregnene-20-carboxyl-CoA. 3,22-Dioxochol-4-en-24-oyl-CoA + CoA <=> 3-Oxopregnene-20-carboxyl-CoA + Acetyl-CoA (R13471, EC 2.3.1.16). Catalysed by acetyl-CoA acyltransferase: L2Y96_11085.
- 3-[(3aS,4S,5R,7aS)-5-Hydroxy-7a-methyl-1-oxooctahydro-1H-inden-4-yl]-3-oxopropanoyl-CoA <=> (3aS,4S,5R,7aS)-5-Hydroxy-7a-methyl-1-oxooctahydro-1H-indene-4-carboxyl-CoA + Acetyl-CoA. 3-[(3aS,4S,5R,7aS)-5-Hydroxy-7a-methyl-1-oxooctahydro-1H-inden-4-yl]-3-oxopropanoyl-CoA + CoA <=> (3aS,4S,5R,7aS)-5-Hydroxy-7a-methyl-1-oxooctahydro-1H-indene-4-carboxyl-CoA + Acetyl-CoA (R13479, EC 2.3.1.16). Catalysed by acetyl-CoA acyltransferase: L2Y96_11085.
- 9-Carboxy-6-methyl-3,7-dioxononanoyl-CoA <=> 7-Carboxy-4-methyl-5-oxoheptanoyl-CoA. 9-Carboxy-6-methyl-3,7-dioxononanoyl-CoA + CoA <=> 7-Carboxy-4-methyl-5-oxoheptanoyl-CoA + Acetyl-CoA (R13483, EC 2.3.1.16). Catalysed by acetyl-CoA acyltransferase: L2Y96_11085.

[Modules complete in this genome]
- Pentose phosphate pathway (Pentose phosphate cycle) (M00004)
- Pentose phosphate pathway, oxidative phase, glucose-6P => ribulose-5P (M00006)
- Pentose phosphate pathway, non-oxidative phase, fructose-6P => ribose-5P (M00007)
- Entner-Doudoroff pathway, glucose-6P => glyceraldehyde-3P + pyruvate (M00008)
- CAM (Crassulacean acid metabolism), dark (M00168)
- Methylcitrate cycle (M00982)
